reduced_model_S38 (LewisLabUCSD/iCHO3K): LYSINE METABOLISM
Organism: an organism or community that the file does not name
21 reactions and 49 genes.

1. Delta-1-Piperideine-6-carboxylate dehydrogenase
   h2o + NAD+ + 2,3,4,5-tetrahydropyridine-2-carboxylate <-> 2 H+ + NADH + l 2 aminoadipate 6 semialdehyde c6h11no3  (cytosol)
   Genes: Aldh7a1

2. AAPSAS
   H+ + h2o + 2,3,4,5-tetrahydropyridine-2-carboxylate <-> l 2 aminoadipate 6 semialdehyde c6h11no3  (cytosol)
   Genes: Aldh7a1

3. L-2-Aminoadipate-6-semialdehyde:NAD+ 6-oxidoreductase Lysine degradation EC:1.2.1.31
   h2o + NAD+ + l 2 aminoadipate 6 semialdehyde c6h11no3 <-> 2 H+ + NADH + l 2 aminoadipate c6h10no4  (cytosol)
   Genes: Aldh7a1

4. L-2-aminoadipate shuttle (cytosol/mitochondria)
   2-oxoglutarate [mitochondrion] + l 2 aminoadipate c6h10no4 [cytosol] <-> 2-oxoglutarate [cytosol] + l 2 aminoadipate c6h10no4 [mitochondrion]
   Genes: Slc25a21

5. 2-aminoadipate transaminase, EC 2.6.1.39
   2-oxoglutarate + l 2 aminoadipate c6h10no4 <-> l-glutamate(1-) + 2 oxoadipate c6h6o5  (mitochondrion)
   Genes: Aadat

6. 2-Oxoadipate:lipoamde 2-oxidoreductase(decarboxylating and acceptor-succinylating) (mitochondria), EC 1.2.1.52, 1.2.4.2, 1.8.1.4
   CoA + NAD+ + 2 oxoadipate c6h6o5 -> NADH + co2 + glutaryl coenzyme a  (mitochondrion)
   Genes: (Ogdh and Dlst and Dld) or (Ogdhl and Dlst and Dld) or (Dhtkd1 and Dlst and Dld)

7. N6-(L-1,3-Dicarboxypropyl)-L-lysine:NAD+ oxidoreductase; N6-(L-1,3-Dicarboxypropyl)-L-lysine:NAD+ oxidoreductase (L-glutamate-forming) Lysine degradation EC:1.5.1.9
   h2o + NAD+ + l-saccharopinate(1-) <-> H+ + l-glutamate(1-) + NADH + l 2 aminoadipate 6 semialdehyde c6h11no3  (mitochondrion)
   Genes: Sccpdh or Aass

8. L-aminoadipate-semialdehyde dehydrogenase (NADH), mitochondrial, EC 1.2.1.31
   h2o + NAD+ + l 2 aminoadipate 6 semialdehyde c6h11no3 -> 2 H+ + NADH + l 2 aminoadipate c6h10no4  (mitochondrion)
   Genes: Aldh7a1

9. 4-Trimethylammoniobutanoate,2-oxoglutarate:oxygen oxidoreductase (3-hydroxylating), EC 1.14.11.1
   o2 + 2-oxoglutarate + 4-trimethylammoniobutanoate -> co2 + succinate + l-carnitine  (cytosol)
   Genes: Bbox1

10. Protein Lysine, 2-Oxoglutarate:Oxygen Oxidoreductase (5-Hydroxylating)
   H+ + o2 + 2-oxoglutarate + peptidyl-l-lysine -> h2o + co2 + succinate + 5-Hydroxylysine  (cytosol)
   Genes: Plod1 or Plod3 or Plod2 or Cercam

11. hydroxylysine kinase, EC 2.7.1.81
   gtp c10h12n5o14p3 + 5-Hydroxylysine -> gdp c10h12n5o11p2 + 5-phosphonooxy-l-lysine  (cytosol)
   Genes: Hykk

12. 5-phosphonooxy-L-lysine phosphate-lyase, EC 4, 4.2.3.134
   h2o + 5-phosphonooxy-l-lysine -> ammonium + phosphate + l 2 aminoadipate 6 semialdehyde c6h11no3  (cytosol)
   Genes: Phykpl

13. trimethyllysine dioxygenase, EC 1.14.11.8
   o2 + 2-oxoglutarate + n6,n6,n6-trimethyl-l-lysine -> co2 + succinate + 3-hydroxy-n6,n6,n6-trimethyl-l-lysine  (cytosol)
   Genes: Tmlhe

14. glycine hydroxymethyltransferase, EC 4.1.2.-
   H+ + 3-hydroxy-n6,n6,n6-trimethyl-l-lysine -> glycine + 4-trimethylammoniobutanal  (cytosol)
   Genes: Shmt1

15. 4-trimethylaminobutyraldehyde dehydrogenase, EC 1.2.1.47
   h2o + NAD+ + 4-trimethylammoniobutanal -> 2 H+ + NADH + 4-trimethylammoniobutanoate  (cytosol)
   Genes: Aldh9a1

16. HMR 6975
   s-adenosyl-l-methionine + peptidyl-l-lysine -> s-adenosyl-l-homocysteine + protein n6-methyl-l-lysine  (cytosol)
   Genes: Kmt2e or Kmt2c or Setd1a or Suv39h1 or Dot1l or Kmt2b or Nsd2 or Kmt5b or Ash1l or Kmt2a or Kmt5c or Setdb2 or Setd1b or Setdb1 or Setd7 or Nsd3 or Suv39h2 or Nsd1 or Kmt2d or Ehmt1 or Setd2 or Kmt5a or Smyd3 or Ehmt2

17. S-Adenosyl-L-Methionine:Cytochrome-C-L-Lysine N6-Methyltransferase
   s-adenosyl-l-methionine + protein n6-methyl-l-lysine -> s-adenosyl-l-homocysteine + protein n6,n6-dimethyl-l-lysine  (cytosol)
   Genes: Kmt2e or Kmt2c or Setd1a or Suv39h1 or Dot1l or Kmt2b or Nsd2 or Kmt5b or Ash1l or Kmt2a or Kmt5c or Setdb2 or Setd1b or Setdb1 or Setd7 or Nsd3 or Suv39h2 or Nsd1 or Kmt2d or Ehmt1 or Setd2 or Kmt5a or Smyd3 or Ehmt2

18. S-Adenosyl-L-Methionine:Cytochrome-C-L-Lysine N6-Methyltransferase
   s-adenosyl-l-methionine + protein n6,n6-dimethyl-l-lysine -> s-adenosyl-l-homocysteine + protein n6,n6,n6-trimethyl-l-lysine  (cytosol)
   Genes: Kmt2e or Kmt2c or Setd1a or Suv39h1 or Dot1l or Kmt2b or Nsd2 or Kmt5b or Ash1l or Kmt2a or Kmt5c or Setdb2 or Setd1b or Setdb1 or Setd7 or Nsd3 or Suv39h2 or Nsd1 or Kmt2d or Ehmt1 or Setd2 or Kmt5a or Smyd3 or Ehmt2

19. Signal Peptidase I
   h2o + protein n6,n6,n6-trimethyl-l-lysine -> H+ + n6,n6,n6-trimethyl-l-lysine  (cytosol)
   Genes: Spcs1 or Spcs2 or LOC100766720 or Sec11a or Sec11c

20. saccharopine dehydrogenase (NADP, L-lysine forming), mitochondrial, EC 1.5.1.8
   H+ + 2-oxoglutarate + NADPH + l-lysinium(1+) -> h2o + NADP+ + l-saccharopinate(1-)  (mitochondrion)
   Genes: Aass

21. saccharopine dehydrogenase (NAD, L-glutamate forming), mitochondrial, EC 1.5.1.10, 1.5.1.9
   h2o + NADP+ + l-saccharopinate(1-) -> H+ + l-glutamate(1-) + NADPH + l 2 aminoadipate 6 semialdehyde c6h11no3  (mitochondrion)
   Genes: Sccpdh or Aass